One subsystem of ModelinRefCondition_adocbl_c (bgoli/cbmpy-dev), a genome-scale metabolic model of an organism or community that the file does not name: 70 reactions.
The model file names no subsystems; reactions are grouped by the subsystem or pathway that their identifiers have in BiGG, VMH, KEGG or MetaCyc, so a group may be only a fragment of its pathway.

1. glutamine-fructose-6-phosphate transaminase, EC 2.6.1.16
   L-Glutamine + D-Fructose 6-phosphate => L-Glutamate + D-Glucosamine 6-phosphate  (cytosol)

2. phosphoglucosamine mutase, EC 5.4.2.10
   D-Glucosamine 1-phosphate <=> D-Glucosamine 6-phosphate  (cytosol)

3. glutamate racemase, EC 5.1.1.3
   D-Glutamate <=> L-Glutamate  (cytosol)

4. 3-oxoacyl-[acyl-carrier-protein] reductase (n-C4_0), EC 1.1.1.100
   H+ + NADPH + Acetoacetyl-ACP <=> (3R)-3-Hydroxyacyl-[acyl-carrier protein] + NADP+  (cytosol)

5. 3-hydroxyacyl-[acyl-carrier-protein] dehydratase (n-C4_0), EC 4.2.1.58
   (3R)-3-Hydroxyacyl-[acyl-carrier protein] => H2O + But-2-enoyl-[acyl-carrier protein]  (cytosol)

6. enoyl-[acyl-carrier-protein] reductase (NADPH) (n-C4_0), EC 2.3.1.86
   H+ + But-2-enoyl-[acyl-carrier protein] + NADPH => NADP+ + Butyryl-ACP (n-C4_0ACP)  (cytosol)

7. 3-oxoacyl-[acyl-carrier-protein] synthase (n-C6_0), EC 2.3.1.86
   H+ + Malonyl-[acyl-carrier protein] + Butyryl-ACP (n-C4_0ACP) => CO2 + 3-Oxohexanoyl-[acyl-carrier protein] + acyl carrier protein  (cytosol)

8. 3-oxoacyl-[acyl-carrier-protein] reductase (n-C6_0), EC 1.1.1.100, 2.3.1.-, 2.3.1.85
   H+ + NADPH + 3-Oxohexanoyl-[acyl-carrier protein] <=> (R)-3-Hydroxyhexanoyl-[acyl-carrier protein] + NADP+  (cytosol)

9. 3-hydroxyacyl-[acyl-carrier-protein] dehydratase (n-C6_0), EC 2.3.1.-, 2.3.1.85, 2.3.1.86
   (R)-3-Hydroxyhexanoyl-[acyl-carrier protein] => H2O + trans-Hex-2-enoyl-[acyl-carrier protein]  (cytosol)

10. enoyl-[acyl-carrier-protein] reductase (NADPH) (n-C6_0), EC 2.3.1.86
   H+ + trans-Hex-2-enoyl-[acyl-carrier protein] + NADPH => NADP+ + Hexanoyl-ACP (n-C6_0ACP)  (cytosol)

11. 3-oxoacyl-[acyl-carrier-protein] synthase (n-C8_0), EC 2.3.1.86
   H+ + Malonyl-[acyl-carrier protein] + Hexanoyl-ACP (n-C6_0ACP) => CO2 + 3-Oxooctanoyl-[acyl-carrier protein] + acyl carrier protein  (cytosol)

12. 3-oxoacyl-[acyl-carrier-protein] reductase (n-C8_0), EC 1.1.1.100, 2.3.1.-, 2.3.1.85
   H+ + NADPH + 3-Oxooctanoyl-[acyl-carrier protein] <=> (R)-3-Hydroxyoctanoyl-[acyl-carrier protein] + NADP+  (cytosol)

13. 3-hydroxyacyl-[acyl-carrier-protein] dehydratase (n-C8_0), EC 2.3.1.-, 2.3.1.85, 2.3.1.86
   (R)-3-Hydroxyoctanoyl-[acyl-carrier protein] => H2O + trans-Oct-2-enoyl-[acyl-carrier protein]  (cytosol)

14. enoyl-[acyl-carrier-protein] reductase (NADPH) (n-C8_0), EC 2.3.1.86
   H+ + trans-Oct-2-enoyl-[acyl-carrier protein] + NADPH => NADP+ + Octanoyl-ACP (n-C8_0ACP)  (cytosol)

15. 3-oxoacyl-[acyl-carrier-protein] synthase (n-C10_0), EC 2.3.1.86
   H+ + Malonyl-[acyl-carrier protein] + Octanoyl-ACP (n-C8_0ACP) => CO2 + 3-Oxodecanoyl-[acyl-carrier protein] + acyl carrier protein  (cytosol)

16. 3-oxoacyl-[acyl-carrier-protein] reductase (n-C10_0), EC 1.1.1.100, 2.3.1.-, 2.3.1.85
   H+ + 3-Oxodecanoyl-[acyl-carrier protein] + NADPH <=> (R)-3-Hydroxydecanoyl-[acyl-carrier protein] + NADP+  (cytosol)

17. 3-hydroxyacyl-[acyl-carrier-protein] dehydratase (n-C10_0), EC 2.3.1.-, 2.3.1.85, 2.3.1.86
   (R)-3-Hydroxydecanoyl-[acyl-carrier protein] => H2O + trans-Dec-2-enoyl-[acyl-carrier protein]  (cytosol)

18. enoyl-[acyl-carrier-protein] reductase (NADPH) (n-C10_0), EC 2.3.1.86
   H+ + trans-Dec-2-enoyl-[acyl-carrier protein] + NADPH => NADP+ + Decanoyl-ACP (n-C10_0ACP)  (cytosol)

19. 3-oxoacyl-[acyl-carrier-protein] synthase (n-C12_0), EC 2.3.1.86
   H+ + Malonyl-[acyl-carrier protein] + Decanoyl-ACP (n-C10_0ACP) => CO2 + 3-Oxododecanoyl-[acyl-carrier protein] + acyl carrier protein  (cytosol)

20. 3-oxoacyl-[acyl-carrier-protein] reductase (n-C12_0), EC 1.1.1.100, 2.3.1.-, 2.3.1.85
   H+ + NADPH + 3-Oxododecanoyl-[acyl-carrier protein] <=> (R)-3-Hydroxydodecanoyl-[acyl-carrier protein] + NADP+  (cytosol)

21. 3-hydroxyacyl-[acyl-carrier-protein] dehydratase (n-C12_0), EC 2.3.1.-, 2.3.1.85, 2.3.1.86
   (R)-3-Hydroxydodecanoyl-[acyl-carrier protein] => H2O + trans-Dodec-2-enoyl-[acyl-carrier protein]  (cytosol)

22. enoyl-[acyl-carrier-protein] reductase (NADPH) (n-C12_0), EC 2.3.1.86
   H+ + trans-Dodec-2-enoyl-[acyl-carrier protein] + NADPH => NADP+ + Dodecanoyl-ACP (n-C12_0ACP)  (cytosol)

23. 3-oxoacyl-[acyl-carrier-protein] synthase (n-C14_0), EC 2.3.1.86
   H+ + Malonyl-[acyl-carrier protein] + Dodecanoyl-ACP (n-C12_0ACP) => CO2 + 3-Oxotetradecanoyl-[acyl-carrier protein] + acyl carrier protein  (cytosol)

24. 3-oxoacyl-[acyl-carrier-protein] reductase (n-C14_0), EC 1.1.1.100, 2.3.1.-, 2.3.1.85
   H+ + NADPH + 3-Oxotetradecanoyl-[acyl-carrier protein] => (R)-3-Hydroxytetradecanoyl-[acyl-carrier protein] + NADP+  (cytosol)

25. 3-hydroxyacyl-[acyl-carrier-protein] dehydratase (n-C14_0), EC 2.3.1.-, 2.3.1.85, 2.3.1.86
   (R)-3-Hydroxytetradecanoyl-[acyl-carrier protein] => H2O + trans-Tetradec-2-enoyl-[acyl-carrier protein]  (cytosol)

26. enoyl-[acyl-carrier-protein] reductase (NADPH) (n-C14_0), EC 2.3.1.86
   H+ + trans-Tetradec-2-enoyl-[acyl-carrier protein] + NADPH => NADP+ + Myristoyl-ACP (n-C14_0ACP)  (cytosol)

27. 3-oxoacyl-[acyl-carrier-protein] synthase (n-C16_0), EC 2.3.1.86
   H+ + Malonyl-[acyl-carrier protein] + Myristoyl-ACP (n-C14_0ACP) => CO2 + 3-Oxohexadecanoyl-[acyl-carrier protein] + acyl carrier protein  (cytosol)

28. 3-oxoacyl-[acyl-carrier-protein] reductase (n-C16_0), EC 1.1.1.100, 2.3.1.-, 2.3.1.85
   H+ + NADPH + 3-Oxohexadecanoyl-[acyl-carrier protein] <=> R-3-hydroxypalmitoyl-[acyl-carrier protein] + NADP+  (cytosol)

29. 3-hydroxyacyl-[acyl-carrier-protein] dehydratase (n-C16_0), EC 2.3.1.-, 2.3.1.85, 2.3.1.86
   R-3-hydroxypalmitoyl-[acyl-carrier protein] => H2O + trans-Hexadec-2-enoyl-[acyl-carrier protein]  (cytosol)

30. enoyl-[acyl-carrier-protein] reductase (NADPH) (n-C16_0), EC 1.3.1.10
   H+ + trans-Hexadec-2-enoyl-[acyl-carrier protein] + NADPH => NADP+ + Palmitoyl-ACP (n-C16_0ACP)  (cytosol)

31. 3-oxoacyl-[acyl-carrier-protein] synthase (n-C18_0), EC 2.3.1.41
   H+ + Malonyl-[acyl-carrier protein] + Palmitoyl-ACP (n-C16_0ACP) => CO2 + 3-Oxooctadecanoyl-[acyl-carrier protein] + acyl carrier protein  (cytosol)

32. 3-oxoacyl-[acyl-carrier-protein] reductase (n-C18_0), EC 1.1.1.100
   H+ + NADPH + 3-Oxooctadecanoyl-[acyl-carrier protein] => (R)-3-Hydroxyoctadecanoyl-[acyl-carrier protein] + NADP+  (cytosol)

33. 3-hydroxyacyl-[acyl-carrier-protein] dehydratase (n-C18_0), EC 2.3.1.-, 4.2.1.-, 4.2.1.61
   (R)-3-Hydroxyoctadecanoyl-[acyl-carrier protein] => H2O + trans-octadec-2-enoyl-[acyl-carrier protein]  (cytosol)

34. enoyl-[acyl-carrier-protein] reductase (NADPH) (n-C18_0), EC 1.3.1.10
   H+ + trans-octadec-2-enoyl-[acyl-carrier protein] + NADPH => NADP+ + Octadecanoyl-ACP (n-C18_0ACP)  (cytosol)

35. trans-2-decenoyl-ACP isomerase
   trans-Dec-2-enoyl-[acyl-carrier protein] <=> cis-dec-3-enoyl-[acyl-carrier protein] (n-C10_1)  (cytosol)

36. 3-oxoacyl-[acyl-carrier-protein] synthase (n-C12_1), EC 2.3.1.41
   H+ + Malonyl-[acyl-carrier protein] + cis-dec-3-enoyl-[acyl-carrier protein] (n-C10_1) => CO2 + 3-oxo-cis-dodec-5-enoyl-[acyl-carrier protein] + acyl carrier protein  (cytosol)

37. 3-oxoacyl-[acyl-carrier-protein] reductase (n-C12_1), EC 1.1.1.100
   H+ + NADPH + 3-oxo-cis-dodec-5-enoyl-[acyl-carrier protein] => (R)-3-hydroxy-cis-dodec-5-enoyl-[acyl-carrier protein] + NADP+  (cytosol)

38. 3-hydroxyacyl-[acyl-carrier-protein] dehydratase (n-C12_1), EC 4.2.1.61
   (R)-3-hydroxy-cis-dodec-5-enoyl-[acyl-carrier protein] => H2O + trans-3-cis-5-dodecenoyl-[acyl-carrier protein]  (cytosol)

39. enoyl-[acyl-carrier-protein] reductase (NADPH) (n-C12_1), EC 1.3.1.10
   H+ + trans-3-cis-5-dodecenoyl-[acyl-carrier protein] + NADPH => NADP+ + cis-dodec-5-enoyl-[acyl-carrier protein] (n-C12_1)  (cytosol)

40. 3-oxoacyl-[acyl-carrier-protein] synthase (n-C14_1), EC 2.3.1.41
   H+ + Malonyl-[acyl-carrier protein] + cis-dodec-5-enoyl-[acyl-carrier protein] (n-C12_1) => CO2 + 3-oxo-cis-myristol-7-eoyl-[acyl-carrier protein] + acyl carrier protein  (cytosol)

41. 3-oxoacyl-[acyl-carrier-protein] reductase (n-C14_1), EC 1.1.1.100
   H+ + NADPH + 3-oxo-cis-myristol-7-eoyl-[acyl-carrier protein] => (R)-3-hydroxy-cis-myristol-7-eoyl-[acyl-carrier protein] + NADP+  (cytosol)

42. 3-hydroxyacyl-[acyl-carrier-protein] dehydratase (n-C14_1), EC 4.2.1.61
   (R)-3-hydroxy-cis-myristol-7-eoyl-[acyl-carrier protein] => H2O + trans-3-cis-7-myristoleoyl-[acyl-carrier protein]  (cytosol)

43. enoyl-[acyl-carrier-protein] reductase (NADPH) (n-C14_1), EC 1.3.1.10
   H+ + trans-3-cis-7-myristoleoyl-[acyl-carrier protein] + NADPH => NADP+ + cis-tetradec-7-enoyl-[acyl-carrier protein] (n-C14_1)  (cytosol)

44. 3-oxoacyl-[acyl-carrier-protein] synthase (n-C16_1), EC 2.3.1.41
   H+ + Malonyl-[acyl-carrier protein] + cis-tetradec-7-enoyl-[acyl-carrier protein] (n-C14_1) => CO2 + 3-oxo-cis-palm-9-eoyl-[acyl-carrier protein] + acyl carrier protein  (cytosol)

45. 3-oxoacyl-[acyl-carrier-protein] reductase (n-C16_1), EC 1.1.1.100
   H+ + NADPH + 3-oxo-cis-palm-9-eoyl-[acyl-carrier protein] => (R)-3-hydroxy-cis-palm-9-eoyl-[acyl-carrier protein] + NADP+  (cytosol)

46. 3-hydroxyacyl-[acyl-carrier-protein] dehydratase (n-C16_1), EC 4.2.1.61
   (R)-3-hydroxy-cis-palm-9-eoyl-[acyl-carrier protein] => H2O + trans-3-cis-9-palmitoleoyl-[acyl-carrier protein]  (cytosol)

47. enoyl-[acyl-carrier-protein] reductase (NADPH) (n-C16_1), EC 1.3.1.10
   H+ + trans-3-cis-9-palmitoleoyl-[acyl-carrier protein] + NADPH => NADP+ + cis-hexadec-9-enoyl-[acyl-carrier protein] (n-C16_1)  (cytosol)

48. 3-oxoacyl-[acyl-carrier-protein] synthase (n-C18_1), EC 2.3.1.179
   H+ + Malonyl-[acyl-carrier protein] + cis-hexadec-9-enoyl-[acyl-carrier protein] (n-C16_1) => CO2 + 3-oxo-cis-vacc-11-enoyl-[acyl-carrier protein] + acyl carrier protein  (cytosol)

49. 3-oxoacyl-[acyl-carrier-protein] reductase (n-C18_1), EC 1.1.1.100
   H+ + NADPH + 3-oxo-cis-vacc-11-enoyl-[acyl-carrier protein] => (R)-3-hydroxy-cis-vacc-11-enoyl-[acyl-carrier protein] + NADP+  (cytosol)

50. 3-hydroxyacyl-[acyl-carrier-protein] dehydratase (n-C18_1), EC 4.2.1.61
   (R)-3-hydroxy-cis-vacc-11-enoyl-[acyl-carrier protein] => H2O + trans-3-cis-11-vacceoyl-[acyl-carrier protein]  (cytosol)

51. enoyl-[acyl-carrier-protein] reductase (NADPH) (n-C18_1), EC 1.3.1.10
   H+ + trans-3-cis-11-vacceoyl-[acyl-carrier protein] + NADPH => NADP+ + cis-octadec-11-enoyl-[acyl-carrier protein] (n-C18_1)  (cytosol)

52. D-alanine-D-alanine ligase (reversible), EC 6.3.2.4
   ATP + 2 D-Alanine <=> ADP + H+ + Phosphate + D-Alanyl-D-alanine  (cytosol)

53. UDP-N-acetylmuramoyl-L-alanyl-D-glutamyl-meso-2,6-diaminopimeloyl-D-alanyl-D-alanine synthetase, EC 6.3.2.10
   ATP + D-Alanyl-D-alanine + UDP-N-acetylmuramoyl-L-alanyl-D-gamma-glutamyl-meso-2,6-diaminopimelate => ADP + H+ + Phosphate + UDP-N-acetylmuramoyl-L-alanyl-D-glutamyl-meso-2,6-diaminopimeloyl-D-alanyl-D-alanine  (cytosol)

54. phospho-N-acetylmuramoyl-pentapeptide-transferase (meso-2,6-diaminopimelate), EC 2.7.8.13
   Undecaprenyl phosphate + UDP-N-acetylmuramoyl-L-alanyl-D-glutamyl-meso-2,6-diaminopimeloyl-D-alanyl-D-alanine => UMP + Undecaprenyl-diphospho-N-acetylmuramoyl-L-alanyl-D-glutamyl-meso-2,6-diaminopimeloyl-D-alanyl-D-alanine  (cytosol)

55. UDP-N-acetylglucosamine-N-acetylmuramyl-(pentapeptide)pyrophosphoryl-undecaprenol N-acetylglucosamine transferase, EC 2.4.1.227
   Undecaprenyl-diphospho-N-acetylmuramoyl-L-alanyl-D-glutamyl-meso-2,6-diaminopimeloyl-D-alanyl-D-alanine + UDP-N-acetyl-D-glucosamine => H+ + UDP + Undecaprenyl-diphospho-N-acetylmuramoyl-(N-acetylglucosamine)-L-ala-D-glu-meso-2,6-diaminopimeloyl-D-ala-D-ala  (cytosol)

56. mannose-1-phosphate guanylyltransferase(GDP), EC 2.7.7.22
   H+ + GDP + D-Mannose 1-phosphate => Phosphate + GDP-D-mannose  (cytosol)

57. GDP-D-mannose dehydratase, EC 4.2.1.47
   GDP-D-mannose => H2O + GDP-4-dehydro-6-deoxy-D-mannose  (cytosol)

58. undecaprenyl-diphosphatase
   H2O + Undecaprenyl diphosphate => H+ + Phosphate + Undecaprenyl phosphate  (cytosol)

59. glucose-1-phosphate thymidylyltransferase, EC 2.7.7.24
   H+ + dTTP + D-Glucose 1-phosphate => Diphosphate + dTDPglucose  (cytosol)

60. dTDPglucose 4,6-dehydratase, EC 4.2.1.46
   dTDPglucose => H2O + dTDP-4-dehydro-6-deoxy-D-glucose  (cytosol)

61. dTDP-4-dehydrorhamnose 3,5-epimerase, EC 5.1.3.13
   dTDP-4-dehydro-6-deoxy-D-glucose => dTDP-4-dehydro-6-deoxy-L-mannose  (cytosol)

62. dTDP-4-dehydrorhamnose reductase, EC 1.1.1.133
   H+ + NADPH + dTDP-4-dehydro-6-deoxy-L-mannose => NADP+ + dTDP-L-rhamnose  (cytosol)

63. myo-inositol 1-phosphatase, EC 3.1.3.25
   H2O + 1D-myo-Inositol 1-phosphate => Phosphate + myo-Inositol  (cytosol)

64. glucosamine-1-phosphate N-acetyltransferase, EC 2.3.1.157, 2.3.1.4
   Acetyl-CoA + D-Glucosamine 1-phosphate => H+ + CoA + N-Acetyl-D-glucosamine 1-phosphate  (cytosol)

65. UDP-N-acetylglucosamine diphosphorylase, EC 2.7.7.23
   H+ + UTP + N-Acetyl-D-glucosamine 1-phosphate => Diphosphate + UDP-N-acetyl-D-glucosamine  (cytosol)

66. UDP-N-acetylglucosamine 1-carboxyvinyltransferase, EC 2.5.1.7
   Phosphoenolpyruvate + UDP-N-acetyl-D-glucosamine => Phosphate + UDP-N-acetyl-3-O-(1-carboxyvinyl)-D-glucosamine  (cytosol)

67. UDP-N-acetylenolpyruvoylglucosamine reductase, EC 1.3.1.98
   H+ + NADPH + UDP-N-acetyl-3-O-(1-carboxyvinyl)-D-glucosamine => NADP+ + UDP-N-acetylmuramate  (cytosol)

68. UDP-N-acetylmuramoyl-L-alanine synthetase, EC 6.3.2.8
   ATP + L-Alanine + UDP-N-acetylmuramate => ADP + H+ + Phosphate + UDP-N-acetylmuramoyl-L-alanine  (cytosol)

69. UDP-N-acetylmuramoyl-L-alanyl-D-glutamate synthetase, EC 6.3.2.9
   ATP + D-Glutamate + UDP-N-acetylmuramoyl-L-alanine => ADP + H+ + Phosphate + UDP-N-acetylmuramoyl-L-alanyl-D-glutamate  (cytosol)

70. UDP-N-acetylmuramoyl-L-alanyl-D-glutamyl-meso-2,6-diaminopimelate synthetase, EC 6.3.2.13
   ATP + meso-2,6-Diaminoheptanedioate + UDP-N-acetylmuramoyl-L-alanyl-D-glutamate => ADP + H+ + Phosphate + UDP-N-acetylmuramoyl-L-alanyl-D-gamma-glutamyl-meso-2,6-diaminopimelate  (cytosol)

Subsystem: Cell Envelope Biosynthesis